Cardiolipin Biosynthesis CL(20:4(5Z,8Z,11Z,14Z)/18:4(6Z,9Z,12Z,15Z)/20:3(11Z,14Z,17Z)/18:2(9Z,12Z)) (SMP0244376, PW246131)

Organism: Homo sapiens
Category: Metabolite Pathway / Metabolic

Description
Cardiolipin (CL) is an important component of the inner mitochondrial membrane where it constitutes about 20% of the total lipid composition. It is essential for the optimal function of numerous enzymes that are involved in mitochondrial energy metabolism (Wikipedia). Cardiolipin biosynthesis occurs mainly in the mitochondria, but there also exists an alternative synthesis route for CDP-diacylglycerol that takes place in the endoplasmic reticulum. This second route may supplement this pathway. All membrane-localized enzymes are coloured dark green in the image. First, dihydroxyacetone phosphate (or glycerone phosphate) from glycolysis is used by the cytosolic enzyme glycerol-3-phosphate dehydrogenase [NAD(+)] to synthesize sn-glycerol 3-phosphate. Second, the mitochondrial outer membrane enzyme glycerol-3-phosphate acyltransferase esterifies an acyl-group to the sn-1 position of sn-glycerol 3-phosphate to form 1-acyl-sn-glycerol 3-phosphate (lysophosphatidic acid or LPA). Third, the enzyme 1-acyl-sn-glycerol-3-phosphate acyltransferase converts LPA into phosphatidic acid (PA or 1,2-diacyl-sn-glycerol 3-phosphate) by esterifying an acyl-group to the sn-2 position of the glycerol backbone. PA is then transferred to the inner mitochondrial membrane to continue cardiolipin synthesis. Fourth, magnesium-dependent phosphatidate cytidylyltransferase catalyzes the conversion of PA into CDP-diacylglycerol. Fifth, CDP-diacylglycerol--glycerol-3-phosphate 3-phosphatidyltransferase synthesizes phosphatidylglycerophosphate (PGP). Sixth, phosphatidylglycerophosphatase and protein-tyrosine phosphatase dephosphorylates PGP to form phosphatidylglycerol (PG). Last, cardiolipin synthase catalyzes the synthesis of cardiolipin by transferring a phosphatidyl group from a second CDP-diacylglycerol to PG. It requires a divalent metal cation cofactor.

Reactions among these elements
1. Dihydroxyacetone phosphate + NADH => Glycerol 3-phosphate + NAD; catalysed by Glycerol-3-phosphate dehydrogenase [NAD(+)], cytoplasmic (GPD1)
2. Arachidonyl-CoA + Glycerol 3-phosphate => Coenzyme A + LysoPA(20:4(5Z,8Z,11Z,14Z)/0:0); catalysed by Glycerol-3-phosphate acyltransferase (GPAM)

Proteins
Glycerol-3-phosphate dehydrogenase [NAD(+)], cytoplasmic (GPD1, P21695); 1-Acyl-sn-glycerol-3-phosphate acyltransferase epsilon (AGPAT5, Q9NUQ2); Phosphatidate cytidylyltransferase 2 (CDS2, O95674); CDP-diacylglycerol--glycerol-3-phosphate 3-phosphatidyltransferase, mitochondrial (PGS1, Q32NB8); Phosphatidylglycerophosphatase and protein-tyrosine phosphatase 1 (PTPMT1, Q8WUK0); Cardiolipin synthase (CRLS1, Q9UJA2); Glycerol-3-phosphate acyltransferase

Genes in the diagram
GPAM

Metabolites
Arachidonyl-CoA; Coenzyme A; Cytidine monophosphate; Cytidine triphosphate; Dihydroxyacetone phosphate; Glycerol 3-phosphate; Hydrogen Ion; LysoPA(20:4(5Z,8Z,11Z,14Z)/0:0); NAD; NADH; PA(20:4(5Z,8Z,11Z,14Z)/18:4(6Z,9Z,12Z,15Z)); PG(16:0/16:0); Phosphate; Pyrophosphate; Stearidonoyl-CoA; Water

References
PMID 16678169, PMID 21173190, PMID 22409430, PMID 18238778, PMID 16460752, PMID 24549054, PMID 7772607, PMID 14702039, PMID 17974005